Generated by homology with MetaCyc database (JunGeng/Microbiota-D3): methylaspartate cycle
Organism: Lachnospiraceae bacterium
4 reactions and 5 genes.

reaction | equation | compartment | EC | gene rule | PMID
FUMHYDR-RXN: fumarase;fumarate hydratase;fumarase C;fumarase A;fumarase B | (S)-malate ⇌ fumarate + H2O | system | 4.2.1.2 | WP_009256244.1 | -
CITSYN-RXN: citrate synthase | acetyl-CoA + oxaloacetate + H2O → citrate + coenzyme A + H+ | system | 2.3.3.16, 2.3.3.1 | WP_009252287.1 | -
ISOCITDEH-RXN: isocitrate dehydrogenase;NADP-dependent isocitrate dehydrogenase;NADP+-dependent isocitrate dehydrogenase | NADP+ + D-threo-isocitrate ⇌ 2-oxoglutarate + CO2 + NADPH | system | 1.1.1.42 | WP_009252842.1 | -
PROPIONYL-COA-CARBOXY-RXN: propionyl-CoA carboxylase;propionyl CoA carboxylase | ATP + hydrogencarbonate + propanoyl-CoA ⇌ ADP + (S)-methylmalonyl-CoA + H+ + phosphate | system | 6.4.1.3 | WP_009252121.1 or WP_009256187.1 | -

Genes: WP_009256244.1, WP_009252287.1, WP_009252842.1, WP_009252121.1, WP_009256187.1